# De Novo Triacylglycerol Biosynthesis TG(18:4(6Z,9Z,12Z,15Z)/22:0/18:4(6Z,9Z,12Z,15Z)) (SMP0157968, PW159637)

Organism: Bos taurus
Category: Metabolite Pathway / Metabolic
Propagated by homology from SMP0025793

## Summary
A triglyceride (TG, triacylglycerol, TAG, or triacylglyceride) is an ester derived from glycerol and three fatty acids. Triglycerides are the main constituents of body fat in humans and other animals, as well as vegetable fat. They are also present in the blood to enable the bidirectional transference of adipose fat and blood glucose from the liver, and are a major component of human skin oils. (Wikipedia) De novo biosynthesis of triglycerides is also known as the phosphatidic acid pathway, and it is mainly associated with the liver and adipose tissue. All membrane-localized enzymes are coloured dark green in the image. First, dihydroxyacetone phosphate (or glycerone phosphate) from glycolysis is used by the cytosolic enzyme glycerol-3-phosphate dehydrogenase [NAD(+)] to synthesize sn-glycerol 3-phosphate. Second, the mitochondrial outer membrane enzyme glycerol-3-phosphate acyltransferase esterifies an acyl-group to the sn-1 position of sn-glycerol 3-phosphate to form 1-acyl-sn-glycerol 3-phosphate (lysophosphatidic acid or LPA). The next three steps are localized to the endoplasmic reticulum membrane. The enzyme 1-acyl-sn-glycerol-3-phosphate acyltransferase converts LPA into phosphatidic acid (1,2-diacyl-sn-glycerol 3-phosphate) by esterifying an acyl-group to the sn-2 position of the glycerol backbone. Next, magnesium-dependent phosphatidate phosphatase catalyzes the conversion of phosphatidic acid into diacylglycerol. Last, the enzyme diacylglycerol O-acyltransferase synthesizes triacylglycerol from diacylglycerol and a fatty acyl-CoA.

## Proteins
Glycerol-3-phosphate dehydrogenase [NAD(+)], cytoplasmic (GPD1, Q5EA88)

## Metabolites
Coenzyme A; DG(18:4(6Z,9Z,12Z,15Z)/22:0/0:0); Dihydroxyacetone phosphate; Docosanoyl-CoA; Glycerol 3-phosphate; Hydrogen Ion; LysoPA(18:4(6Z,9Z,12Z,15Z)/0:0); NAD; NADH; PA(18:4(6Z,9Z,12Z,15Z)/22:0); Phosphate; Stearidonoyl-CoA; TG(18:4(6Z,9Z,12Z,15Z)/22:0/18:4(6Z,9Z,12Z,15Z)); Water

## Reactions among these elements
1. Dihydroxyacetone phosphate + NADH => Glycerol 3-phosphate + NAD; catalysed by Glycerol-3-phosphate dehydrogenase [NAD(+)], cytoplasmic (GPD1)
2. Stearidonoyl-CoA + Glycerol 3-phosphate => Coenzyme A + LysoPA(18:4(6Z,9Z,12Z,15Z)/0:0); catalysed by Glycerol-3-phosphate acyltransferase (GNPAT)
3. LysoPA(18:4(6Z,9Z,12Z,15Z)/0:0) + Docosanoyl-CoA => Coenzyme A + PA(18:4(6Z,9Z,12Z,15Z)/22:0); catalysed by 1-Acyl-sn-glycerol-3-phosphate acyltransferase (AGPAT1)
4. PA(18:4(6Z,9Z,12Z,15Z)/22:0) + Water => DG(18:4(6Z,9Z,12Z,15Z)/22:0/0:0) + Phosphate; catalysed by Phosphatidate phosphatase
5. DG(18:4(6Z,9Z,12Z,15Z)/22:0/0:0) + Stearidonoyl-CoA => TG(18:4(6Z,9Z,12Z,15Z)/22:0/18:4(6Z,9Z,12Z,15Z)) + Coenzyme A; catalysed by Diacylglycerol O-acyltransferase

## References
PMID 16305752, PMID 16276094, PMID 11860120, PMID 19393038, PMID 11827942, PMID 12077321